bsub (cdanielmachado/carveme): Transport, Inner Membrane
Organism: Bacillus subtilis subsp. subtilis str. 168
102 reactions and 50 genes.
The model file names no subsystems; reactions are grouped by the subsystem or pathway that their identifiers have in BiGG, VMH, KEGG or MetaCyc, so a group may be only a fragment of its pathway.

reaction | equation | compartment | EC | gene rule | PMID
1,2 diacylglycerol transport via flipping (periplasm to cytoplasm, n-C14:1) | 1,2-Diacyl-sn-glycerol (ditetradec-7-enoyl, n-C14:1) [periplasm] -> 1,2-Diacyl-sn-glycerol (ditetradec-7-enoyl, n-C14:1) [cytosol] | several | - | - | -
1,2 diacylglycerol transport via flipping (periplasm to cytoplasm, n-C18:0) | 1,2-Diacyl-sn-glycerol (dioctadecanoyl, n-C18:0) [periplasm] -> 1,2-Diacyl-sn-glycerol (dioctadecanoyl, n-C18:0) [cytosol] | several | - | - | -
2 5 diketo D gluconate transport via proton symport  reversible  periplasm | 2,5-diketo-D-gluconate [periplasm] + H+ [periplasm] -> 2,5-diketo-D-gluconate [cytosol] + H+ [cytosol] | several | - | - | -
2-Acyl-sn-glycero-3-phosphoethanolamine (n-C18:0) transporter via facilitated diffusion (periplasm) | 2-Acyl-sn-glycero-3-phosphoethanolamine (n-C18:0) [periplasm] -> 2-Acyl-sn-glycero-3-phosphoethanolamine (n-C18:0) [cytosol] | several | - | - | -
2-Acyl-sn-glycero-3-phosphoglycerol (n-C12:0) transporter via facilitated diffusion (periplasm) | 2-Acyl-sn-glycero-3-phosphoglycerol (n-C12:0) [periplasm] -> 2-Acyl-sn-glycero-3-phosphoglycerol (n-C12:0) [cytosol] | several | - | - | -
2-Acyl-sn-glycero-3-phosphoglycerol (n-C14:0) transporter via facilitated diffusion (periplasm) | 2-Acyl-sn-glycero-3-phosphoglycerol (n-C14:0) [periplasm] -> 2-Acyl-sn-glycero-3-phosphoglycerol (n-C14:0) [cytosol] | several | - | - | -
2-Acyl-sn-glycero-3-phosphoglycerol (n-C14:1) transporter via facilitated diffusion (periplasm) | 2-Acyl-sn-glycero-3-phosphoglycerol (n-C14:1) [periplasm] -> 2-Acyl-sn-glycero-3-phosphoglycerol (n-C14:1) [cytosol] | several | - | - | -
2-Acyl-sn-glycero-3-phosphoglycerol (n-C16:0) transporter via facilitated diffusion (periplasm) | 2-Acyl-sn-glycero-3-phosphoglycerol (n-C16:0) [periplasm] -> 2-Acyl-sn-glycero-3-phosphoglycerol (n-C16:0) [cytosol] | several | - | - | -
2-Acyl-sn-glycero-3-phosphoglycerol (n-C16:1) transporter via facilitated diffusion (periplasm) | 2-Acyl-sn-glycero-3-phosphoglycerol (n-C16:1) [periplasm] -> 2-Acyl-sn-glycero-3-phosphoglycerol (n-C16:1) [cytosol] | several | - | - | -
2-Acyl-sn-glycero-3-phosphoglycerol (n-C18:0) transporter via facilitated diffusion (periplasm) | 2-Acyl-sn-glycero-3-phosphoglycerol (n-C18:0) [periplasm] -> 2-Acyl-sn-glycero-3-phosphoglycerol (n-C18:0) [cytosol] | several | - | - | -
2-Acyl-sn-glycero-3-phosphoglycerol (n-C18:1) transporter via facilitated diffusion (periplasm) | 2-Acyl-sn-glycero-3-phosphoglycerol (n-C18:1) [periplasm] -> 2-Acyl-sn-glycero-3-phosphoglycerol (n-C18:1) [cytosol] | several | - | - | -
N-Acetyl-D-glucosamine transport via PEP:Pyr PTS  (periplasm) | N-Acetyl-D-glucosamine [periplasm] + Phosphoenolpyruvate [cytosol] -> N-Acetyl-D-glucosamine 6-phosphate [cytosol] + Pyruvate [cytosol] | several | - | crh [BSU34740] | -
N-acetylmuramate transport via PEP:Pyr PTS (periplasm) | N-Acetylmuramate [periplasm] + Phosphoenolpyruvate [cytosol] -> N-acetylmuramate 6-phosphate [cytosol] + Pyruvate [cytosol] | several | - | crh [BSU34740] | -
Acetate transport out via proton symport (periplasm) | Acetate [periplasm] + H+ [periplasm] -> Acetate [cytosol] + H+ [cytosol] | several | - | - | -
D-alanyl-D-alanine (DalaDala) transport via ABC system (periplasm) | D-Alanyl-D-alanine [periplasm] + ATP [cytosol] + H2O [cytosol] -> ADP [cytosol] + D-Alanyl-D-alanine [cytosol] + H+ [cytosol] + Phosphate [cytosol] | several | - | appF [BSU11370] or appB [BSU11390] | -
L-arabinose transport via proton antiport (periplasm) | L-Arabinose [cytosol] + H+ [periplasm] -> L-Arabinose [periplasm] + H+ [cytosol] | several | - | pbuE [BSU05800] or ytbD [BSU29040] | -
L-aspartate transport via ABC system (periplasm) | L-Aspartate [periplasm] + ATP [cytosol] + H2O [cytosol] -> ADP [cytosol] + L-Aspartate [cytosol] + H+ [cytosol] + Phosphate [cytosol] | several | 3.6.3.21 | yjkB [BSU12250] | -
Beta-alanine transport in via proton symport (periplasm) | Beta-Alanine [periplasm] + H+ [periplasm] -> Beta-Alanine [cytosol] + H+ [cytosol] | several | - | ybxG [BSU02060] | -
Transport of (r)-3-hydroxybutanoate [extraorganism-cytosol](passive) | (R)-3-Hydroxybutanoate [periplasm] + H+ [periplasm] -> (R)-3-Hydroxybutanoate [cytosol] + H+ [cytosol] | several | - | yxjC [BSU39000] | -
R 3 Hydroxy acid transport diffusion C40   periplasm | (R)-3-Hydroxybutanoate [periplasm] <-> (R)-3-Hydroxybutanoate [cytosol] | several | - | - | -
Butyrate transport via sodium symport (periplasm) | Butyrate (n-C4:0) [periplasm] + Sodium [periplasm] -> Butyrate (n-C4:0) [cytosol] + Sodium [cytosol] | several | - | - | -
Benzoate transport in via proton symport (periplasm) | Benzoate [periplasm] + H+ [periplasm] -> Benzoate [cytosol] + H+ [cytosol] | several | - | niaP [BSU02950] | -
Cadmium (Cd+2) transport out via proton antiport (periplasm) | Cadmium [cytosol] + H+ [periplasm] + Potassium [periplasm] -> Cadmium [periplasm] + H+ [cytosol] + Potassium [cytosol] | several | - | mneP [BSU05470] or srfP [BSU06710] or (mneP [BSU05470] and srfP [BSU06710]) | -
Cellobiose transport via PEPPyr PTS | Cellobiose [extracellular space] + Phosphoenolpyruvate [cytosol] -> 6-Phospho-beta-D-glucosyl-(1,4)-D-glucose [cytosol] + Pyruvate [cytosol] | several | - | crh [BSU34740] or (ptsH [BSU13900] and ptsI [BSU13910] and ywbA [BSU38390]) or (gmuB [BSU05810] and gmuA [BSU05820] and gmuC [BSU05830] and ptsH [BSU13900] and ptsI [BSU13910]) or (ptsH [BSU13900] and ptsI [BSU13910] and licA [BSU38570] and licC [BSU38580] and licB [BSU38590]) | -
L-Cysteinylglycine (Cys-Gly) transport via ABC system (periplasm) | ATP [cytosol] + Cys Gly [periplasm] + H2O [cytosol] -> ADP [cytosol] + Cys Gly [cytosol] + H+ [cytosol] + Phosphate [cytosol] | several | - | appF [BSU11370] or appB [BSU11390] | -
Cobalt transport out via proton antiporter (periplasm) | Co2+ [cytosol] + H+ [periplasm] + Potassium [periplasm] -> Co2+ [periplasm] + H+ [cytosol] + Potassium [cytosol] | several | - | mneP [BSU05470] or srfP [BSU06710] or (mneP [BSU05470] and srfP [BSU06710]) | -
Chromate transport via ABC system (periplasm) | ATP [cytosol] + Chromate [periplasm] + H2O [cytosol] -> ADP [cytosol] + Chromate [cytosol] + H+ [cytosol] + Phosphate [cytosol] | several | - | skfE [BSU01950] | -
Copper transport via ABC system (periplasm) | ATP [cytosol] + Copper [periplasm] + H2O [cytosol] -> ADP [cytosol] + Copper [cytosol] + H+ [cytosol] + Phosphate [cytosol] | several | 3.6.3.4 | ettM [BSU07420] | -
D-alanine transport in via proton symport (periplasm) | D-Alanine [periplasm] + H+ [periplasm] -> D-Alanine [cytosol] + H+ [cytosol] | several | - | ybxG [BSU02060] | -
M-diaminopimelic acid ABC transport (periplasm) | Meso-2,6-Diaminoheptanedioate [periplasm] + ATP [cytosol] + H2O [cytosol] -> Meso-2,6-Diaminoheptanedioate [cytosol] + ADP [cytosol] + H+ [cytosol] + Phosphate [cytosol] | several | - | yxeM [BSU39500] | -
D-serine transport in via proton symport (periplasm) | H+ [periplasm] + D-Serine [periplasm] -> H+ [cytosol] + D-Serine [cytosol] | several | - | ybxG [BSU02060] | -
Fatty-acid--CoA ligase (isovalerate transport via vectoral Co-A coupling) | 3-Methylbutanoic acid [periplasm] + ATP [cytosol] + Coenzyme A [cytosol] + H+ [periplasm] -> AMP [cytosol] + H+ [cytosol] + Isovaleryl-CoA [cytosol] + Diphosphate [cytosol] | several | - | - | -
Iron (III) transport via ABC system (GTP) (periplasm) | Iron (Fe3+) [periplasm] + GTP [cytosol] + H2O [cytosol] -> Iron (Fe3+) [cytosol] + GDP [cytosol] + H+ [cytosol] + Phosphate [cytosol] | several | - | der [BSU22840] | -
Fructoselysine transport via proton symport (periplasm) | Fructoselysine [periplasm] + H+ [periplasm] -> Fructoselysine [cytosol] + H+ [cytosol] | several | - | - | -
D-galacturonate transport via proton symport, reversible (periplasm) | D-Galacturonate [periplasm] + H+ [periplasm] -> D-Galacturonate [cytosol] + H+ [cytosol] | several | - | yfnC [BSU07320] | -
D-galactose transport via ABC system (periplasm) | ATP [cytosol] + D-Galactose [periplasm] + H2O [cytosol] -> ADP [cytosol] + D-Galactose [cytosol] + H+ [cytosol] + Phosphate [cytosol] | several | 3.6.3.17 | nupO [BSU31550] or nupP [BSU31560] or (ettA [BSU07370] and nupP [BSU31560]) | -
D-glucuronate transport via proton symport, reversible (periplasm) | D-Glucuronate [periplasm] + H+ [periplasm] -> D-Glucuronate [cytosol] + H+ [cytosol] | several | - | yfnC [BSU07320] | -
D-glucose transport via ABC system (periplasm) | ATP [cytosol] + D-Glucose [periplasm] + H2O [cytosol] -> ADP [cytosol] + D-Glucose [cytosol] + H+ [cytosol] + Phosphate [cytosol] | several | 3.6.3.17 | nupO [BSU31550] | -
D-glucose transport via PEP:Pyr PTS (periplasm) | D-Glucose [periplasm] + Phosphoenolpyruvate [cytosol] -> D-Glucose 6-phosphate [cytosol] + Pyruvate [cytosol] | several | - | crh [BSU34740] | -
L-glutamine transport via ABC system (periplasm) | ATP [cytosol] + L-Glutamine [periplasm] + H2O [cytosol] -> ADP [cytosol] + L-Glutamine [cytosol] + H+ [cytosol] + Phosphate [cytosol] | several | 3.6.3.21 | skfE [BSU01950] or yxeN [BSU39490] | -
L-glutamate transport via ABC system (periplasm) | ATP [cytosol] + L-Glutamate [periplasm] + H2O [cytosol] -> ADP [cytosol] + L-Glutamate [cytosol] + H+ [cytosol] + Phosphate [cytosol] | several | 3.6.3.21 | yjkB [BSU12250] | -
Isethionate transport via ABC system (periplasm) | ATP [cytosol] + H2O [cytosol] + Isethionic acid [periplasm] -> ADP [cytosol] + H+ [cytosol] + Isethionic acid [cytosol] + Phosphate [cytosol] | several | - | ytlC [BSU30610] | -
Lactose transport via proton aniport (periplasm) | H+ [periplasm] + Lactose [cytosol] -> H+ [cytosol] + Lactose [periplasm] | several | - | pbuE [BSU05800] or ytbD [BSU29040] | -
L-cysteate transport via ABC system (periplasm) | L-Cysteate [periplasm] + ATP [cytosol] + H2O [cytosol] -> L-Cysteate [cytosol] + ADP [cytosol] + H+ [cytosol] + Phosphate [cytosol] | several | - | ytlC [BSU30610] | -
L-leucine transport out via proton antiport (periplasm) | H+ [periplasm] + L-Leucine [cytosol] -> H+ [cytosol] + L-Leucine [periplasm] | several | - | yrhP [BSU27100] | -
Methanol reversible transport via diffusion (periplasm) | Methanol [periplasm] <-> Methanol [cytosol] | several | - | - | -
Methanesulfonate transport via ABC system (periplasm) | ATP [cytosol] + H2O [cytosol] + Methanesulfonate [periplasm] -> ADP [cytosol] + H+ [cytosol] + Methanesulfonate [cytosol] + Phosphate [cytosol] | several | - | ytlC [BSU30610] | -
Nickel transport out via antiport (periplasm) | H+ [periplasm] + Potassium [periplasm] + Nickel [cytosol] -> H+ [cytosol] + Potassium [cytosol] + Nickel [periplasm] | several | - | mneP [BSU05470] or srfP [BSU06710] or (mneP [BSU05470] and srfP [BSU06710]) | -
Nitrate transport via ABC system (periplasm) | ATP [cytosol] + H2O [cytosol] + Nitrate [periplasm] -> ADP [cytosol] + H+ [cytosol] + Nitrate [cytosol] + Phosphate [cytosol] | several | 3.6.3.26 | ytlC [BSU30610] | -
Phosphatidate transport via ABC system (n-C14:1, periplasm) | ATP [cytosol] + H2O [cytosol] + 1,2-ditetradec-7-enoyl-sn-glycerol 3-phosphate [cytosol] -> ADP [cytosol] + H+ [cytosol] + 1,2-ditetradec-7-enoyl-sn-glycerol 3-phosphate [periplasm] + Phosphate [cytosol] | several | - | yknU [BSU14320] or ywjA [BSU37230] | -
Phosphatidate transport via ABC system (n-C18:0, periplasm) | ATP [cytosol] + H2O [cytosol] + 1,2-dioctadecanoyl-sn-glycerol 3-phosphate [cytosol] -> ADP [cytosol] + H+ [cytosol] + 1,2-dioctadecanoyl-sn-glycerol 3-phosphate [periplasm] + Phosphate [cytosol] | several | - | yknU [BSU14320] or ywjA [BSU37230] | -
Phosphatidylethanolamine transport via ABC system (n-C18:0, periplasm) | ATP [cytosol] + H2O [cytosol] + Phosphatidylethanolamine (dioctadecanoyl, n-C18:0) [cytosol] -> ADP [cytosol] + H+ [cytosol] + Phosphatidylethanolamine (dioctadecanoyl, n-C18:0) [periplasm] + Phosphate [cytosol] | several | - | yknU [BSU14320] or ywjA [BSU37230] | -
Phosphatidylglycerol transport via ABC system (n-C12:0, periplasm) | ATP [cytosol] + H2O [cytosol] + Phosphatidylglycerol (didodecanoyl, n-C12:0) [cytosol] -> ADP [cytosol] + H+ [cytosol] + Phosphatidylglycerol (didodecanoyl, n-C12:0) [periplasm] + Phosphate [cytosol] | several | - | yknU [BSU14320] or ywjA [BSU37230] | -
Phosphatidylglycerol transport via ABC system (n-C14:0, periplasm) | ATP [cytosol] + H2O [cytosol] + Phosphatidylglycerol (ditetradecanoyl, n-C14:0) [cytosol] -> ADP [cytosol] + H+ [cytosol] + Phosphatidylglycerol (ditetradecanoyl, n-C14:0) [periplasm] + Phosphate [cytosol] | several | - | yknU [BSU14320] or ywjA [BSU37230] | -
Phosphatidylglycerol transport via ABC system (n-C14:1, periplasm) | ATP [cytosol] + H2O [cytosol] + Phosphatidylglycerol (ditetradec-7-enoyl, n-C14:1) [cytosol] -> ADP [cytosol] + H+ [cytosol] + Phosphatidylglycerol (ditetradec-7-enoyl, n-C14:1) [periplasm] + Phosphate [cytosol] | several | - | yknU [BSU14320] or ywjA [BSU37230] | -
Phosphatidylglycerol transport via ABC system (n-C16:0, periplasm) | ATP [cytosol] + H2O [cytosol] + Phosphatidylglycerol (dihexadecanoyl, n-C16:0) [cytosol] -> ADP [cytosol] + H+ [cytosol] + Phosphatidylglycerol (dihexadecanoyl, n-C16:0) [periplasm] + Phosphate [cytosol] | several | - | yknU [BSU14320] or ywjA [BSU37230] | -
Phosphatidylglycerol transport via ABC system (n-C16:1, periplasm) | ATP [cytosol] + H2O [cytosol] + Phosphatidylglycerol (dihexadec-9-enoyl, n-C16:1) [cytosol] -> ADP [cytosol] + H+ [cytosol] + Phosphatidylglycerol (dihexadec-9-enoyl, n-C16:1) [periplasm] + Phosphate [cytosol] | several | - | yknU [BSU14320] or ywjA [BSU37230] | -
Phosphatidylglycerol transport via ABC system (n-C18:0, periplasm) | ATP [cytosol] + H2O [cytosol] + Phosphatidylglycerol (dioctadecanoyl, n-C18:0) [cytosol] -> ADP [cytosol] + H+ [cytosol] + Phosphatidylglycerol (dioctadecanoyl, n-C18:0) [periplasm] + Phosphate [cytosol] | several | - | yknU [BSU14320] or ywjA [BSU37230] | -
Phosphatidylglycerol transport via ABC system (n-C18:1, periplasm) | ATP [cytosol] + H2O [cytosol] + Phosphatidylglycerol (dioctadec-11-enoyl, n-C18:1) [cytosol] -> ADP [cytosol] + H+ [cytosol] + Phosphatidylglycerol (dioctadec-11-enoyl, n-C18:1) [periplasm] + Phosphate [cytosol] | several | - | yknU [BSU14320] or ywjA [BSU37230] | -
Na+/Propionate symporter (periplasm) | Sodium [periplasm] + Propionate (n-C3:0) [periplasm] -> Sodium [cytosol] + Propionate (n-C3:0) [cytosol] | several | - | - | -
Putrescine transport via ABC system (periplasm) | ATP [cytosol] + H2O [cytosol] + Putrescine [periplasm] -> ADP [cytosol] + H+ [cytosol] + Phosphate [cytosol] + Putrescine [cytosol] | several | 3.6.3.31 | skfE [BSU01950] or yybJ [BSU40620] | -
Pyruvate transport via sodium symport | Sodium [periplasm] + Pyruvate [periplasm] -> Sodium [cytosol] + Pyruvate [cytosol] | several | - | - | -
D-ribose transport via ABC system (periplasm) | ATP [cytosol] + H2O [cytosol] + D-Ribose [periplasm] -> ADP [cytosol] + H+ [cytosol] + Phosphate [cytosol] + D-Ribose [cytosol] | several | 3.6.3.17 | ettA [BSU07370] or exuR [BSU12370] or nupP [BSU31560] or rbsR [BSU35910] or (ettA [BSU07370] and nupP [BSU31560]) or (ettA [BSU07370] and araR [BSU33970]) | -
Salmochelin S4 transport via ABC system periplasm | ATP [cytosol] + H2O [cytosol] + Salmochelin-S4 [cytosol] -> ADP [cytosol] + H+ [cytosol] + Phosphate [cytosol] + Salmochelin-S4 [periplasm] | several | - | - | -
L-serine export via facilitated transport | L-Serine [cytosol] -> L-Serine [periplasm] | several | - | cyeB [BSU34000] | -
Sulfite transport via ABC system (periplasm) | ATP [cytosol] + H2O [cytosol] + Sulfite [periplasm] -> ADP [cytosol] + H+ [cytosol] + Phosphate [cytosol] + Sulfite [cytosol] | several | - | skfE [BSU01950] | -
Taurine transport via ABC system (periplasm) | ATP [cytosol] + H2O [cytosol] + Taurine [periplasm] -> ADP [cytosol] + H+ [cytosol] + Phosphate [cytosol] + Taurine [cytosol] | several | 3.6.3.36 | ytlC [BSU30610] | -
Zinc transport out via antiport (periplasm) | H+ [periplasm] + Potassium [periplasm] + Zinc [cytosol] -> H+ [cytosol] + Potassium [cytosol] + Zinc [periplasm] | several | - | mneP [BSU05470] or srfP [BSU06710] or (mneP [BSU05470] and srfP [BSU06710]) | -
H2O transport via diffusion (periplasm) | H2O [periplasm] <-> H2O [cytosol] | several | - | - | -
L-alanine transport in via proton symport (periplasm) | L-Alanine [periplasm] + H+ [periplasm] -> L-Alanine [cytosol] + H+ [cytosol] | several | - | ybxG [BSU02060] | -
L-alanine export via facilited diffusion | L-Alanine [cytosol] -> L-Alanine [periplasm] | several | - | - | -
Lysine/Cadaverine antiporter (periplasm) | 1,5-Diaminopentane [cytosol] + H+ [periplasm] + L-Lysine [periplasm] -> 1,5-Diaminopentane [periplasm] + H+ [cytosol] + L-Lysine [cytosol] | several | - | - | -
L-lysine transport out via proton antiport (cytoplasm to periplasm) | H+ [periplasm] + L-Lysine [cytosol] -> H+ [cytosol] + L-Lysine [periplasm] | several | - | yrhP [BSU27100] | -
L-lysine transport via ABC system (periplasm) | ATP [cytosol] + H2O [cytosol] + L-Lysine [periplasm] -> ADP [cytosol] + H+ [cytosol] + L-Lysine [cytosol] + Phosphate [cytosol] | several | 3.6.3.21 | ettA [BSU07370] or yxeN [BSU39490] | -
Choline transport via ABC system (periplasm) | ATP [cytosol] + Choline [periplasm] + H2O [cytosol] -> ADP [cytosol] + Choline [cytosol] + H+ [cytosol] + Phosphate [cytosol] | several | - | ycbN [BSU02570] | -
Choline transport via proton antiport (periplasm) | Choline [cytosol] + H+ [periplasm] -> Choline [periplasm] + H+ [cytosol] | several | - | ebrB [BSU17290] | -
L-cysteine uptake via ABC system (periplasm) | ATP [cytosol] + L-Cysteine [periplasm] + H2O [cytosol] -> ADP [cytosol] + L-Cysteine [cytosol] + H+ [cytosol] + Phosphate [cytosol] | several | 3.6.3.21 | yckA [BSU03370] and yxeM [BSU39500] | -
L-cysteine export via facilitated transport | L-Cysteine [cytosol] -> L-Cysteine [periplasm] | several | - | cyeB [BSU34000] | -
D-arabinose transport via proton symport (periplasm) | D Arabinose [periplasm] + H+ [periplasm] -> D Arabinose [cytosol] + H+ [cytosol] | several | - | - | -
D-arabinose transport via proton antiport (periplasm) | D Arabinose [cytosol] + H+ [periplasm] -> D Arabinose [periplasm] + H+ [cytosol] | several | - | ytbD [BSU29040] | -
Iron (II) transport via ABC system (GTP) (periplasm) | Fe2+ [periplasm] + GTP [cytosol] + H2O [cytosol] -> Fe2+ [cytosol] + GDP [cytosol] + H+ [cytosol] + Phosphate [cytosol] | several | - | der [BSU22840] or era [BSU25290] | -
Iron(II) transport out via antiport (periplasm) | Fe2+ [cytosol] + H+ [periplasm] + Potassium [periplasm] -> Fe2+ [periplasm] + H+ [cytosol] + Potassium [cytosol] | several | - | mneP [BSU05470] or srfP [BSU06710] or (mneP [BSU05470] and srfP [BSU06710]) | -
Glycine betaine transport via ABC system (periplasm) | ATP [cytosol] + Glycine betaine [periplasm] + H2O [cytosol] -> ADP [cytosol] + Glycine betaine [cytosol] + H+ [cytosol] + Phosphate [cytosol] | several | - | ycbN [BSU02570] or ylmA [BSU15340] | -
Glycine betaine transport via proton antiport (periplasm) | Glycine betaine [cytosol] + H+ [periplasm] -> Glycine betaine [periplasm] + H+ [cytosol] | several | - | ebrB [BSU17290] | -
Glycine transport in via proton symport (periplasm) | Glycine [periplasm] + H+ [periplasm] -> Glycine [cytosol] + H+ [cytosol] | several | - | ybxG [BSU02060] | -
Glycine transport via facillitated diffusion | Glycine [cytosol] <-> Glycine [periplasm] | several | - | - | -
Glutathione export via ABC system (cytoplasm to periplasm) | ATP [cytosol] + Reduced glutathione [cytosol] + H2O [cytosol] -> ADP [cytosol] + Reduced glutathione [periplasm] + H+ [cytosol] + Phosphate [cytosol] | several | - | bmrD [BSU09720] | -
Reduced glutathione via ABC system (periplasm) | ATP [cytosol] + Reduced glutathione [periplasm] + H2O [cytosol] -> ADP [cytosol] + Reduced glutathione [cytosol] + H+ [cytosol] + Phosphate [cytosol] | several | - | appB [BSU11390] | -
L-homoserineserine efflux via proton symport | H+ [periplasm] + L-Homoserine [cytosol] -> H+ [cytosol] + L-Homoserine [periplasm] | several | - | ywfM [BSU37630] | -
L homoserine via proton symport | H+ [periplasm] + L-Homoserine [periplasm] -> H+ [cytosol] + L-Homoserine [cytosol] | several | - | - | -
Melibiose transport in via symport (periplasm) | H+ [periplasm] + Melibiose [periplasm] -> H+ [cytosol] + Melibiose [cytosol] | several | - | - | -
Melibiose transport in via antiport (periplasm) | H+ [periplasm] + Melibiose [cytosol] -> H+ [cytosol] + Melibiose [periplasm] | several | - | pbuE [BSU05800] or ytbD [BSU29040] | -
L-methionine transport via ABC system (periplasm) | ATP [cytosol] + H2O [cytosol] + L-Methionine [periplasm] -> ADP [cytosol] + H+ [cytosol] + L-Methionine [cytosol] + Phosphate [cytosol] | several | - | ftsE [BSU35260] | -
L-methionine tranport out via proton antiport (periplasm) | H+ [periplasm] + L-Methionine [cytosol] -> H+ [cytosol] + L-Methionine [periplasm] | several | - | yrhP [BSU27100] | -
Manganese transport in via permease (no H+) | Manganese [cytosol] -> Manganese [periplasm] | several | - | mntP [BSU36940] | -
Manganese (Mn+2) transport in via proton symport (periplasm) | H+ [periplasm] + Manganese [periplasm] -> H+ [cytosol] + Manganese [cytosol] | several | - | pxpG [BSU04060] | -
Spermidine transport via ABC system (periplasm) | ATP [cytosol] + H2O [cytosol] + Spermidine [periplasm] -> ADP [cytosol] + H+ [cytosol] + Phosphate [cytosol] + Spermidine [cytosol] | several | 3.6.3.31 | skfE [BSU01950] | -
Spermidine transport out via proton antiport (periplasm) | H+ [periplasm] + Spermidine [cytosol] -> H+ [cytosol] + Spermidine [periplasm] | several | - | gdnD [BSU13100] | -
L-threonine efflux transport via proton antiport (periplasm) | H+ [periplasm] + L-Threonine [cytosol] -> H+ [cytosol] + L-Threonine [periplasm] | several | - | ywfM [BSU37630] | -
L-threonine reversible transport via proton symport (periplasm) | H+ [periplasm] + L-Threonine [periplasm] -> H+ [cytosol] + L-Threonine [cytosol] | several | - | - | -
Uracil transport in via proton symport (periplasm) | H+ [periplasm] + Uracil [periplasm] -> H+ [cytosol] + Uracil [cytosol] | several | - | ywdJ [BSU37940] | -
Uracil export via facillitated diffusion (periplasm) | Uracil [cytosol] -> Uracil [periplasm] | several | - | - | -

Genes: crh, appF, appB, ybxG, pbuE, ytbD, yjkB, yxjC, niaP, mneP, srfP, ptsH, ptsI, ywbA, gmuB, gmuA, gmuC, licA, licC, licB, ycbN, ebrB, skfE, ettM, yckA, yxeM, cyeB, der, era, yfnC, nupO, nupP, ettA, yxeN, ylmA, bmrD, ywfM, ytlC, yrhP, ftsE, mntP, pxpG, yknU, ywjA, yybJ, exuR, rbsR, araR, gdnD, ywdJ